AGORA2 Escherichia coli UM146: Tryptophan metabolism
Organism: Escherichia coli UM146
11 reactions and 13 genes.

1. Acetyl Coenzyme A C-Acetyltransferase (ACACT1r), EC 2.3.1.9
   2 Acetyl-CoA <-> Acetoacetyl-CoA + CoA  (cytosol)
   Genes: (UM146_RS20205 or UM146_RS05280) or (UM146_RS05280 or UM146_RS02290 or UM146_RS05860 or UM146_RS20205)
   Rhea 21039; KEGG R00238; MetaNetX MNXR95194

2. anthranilate synthase (ANS), EC 4.1.3.27
   chorismate + L-glutamine -> anthranilate + L-glutamate + H+ + Pyruvate  (cytosol)
   Genes: 869729.3.2222_1.peg or 869729.3.2223_2_5.peg
   MetaNetX MNXR32743

3. anthranilate phosphoribosyltransferase (ANPRT), EC 2.4.2.18
   anthranilate + 5-Phospho-alpha-D-ribose 1-diphosphate -> Diphosphate + N-(5-Phospho-D-ribosyl)anthranilate  (cytosol)
   Genes: 869729.3.2223_2_5.peg
   MetaNetX MNXR68365

4. phosphoribosylanthranilate isomerase (PRAI), EC 5.3.1.24
   N-(5-Phospho-D-ribosyl)anthranilate <-> 1-(2-Carboxyphenylamino)-1-deoxy-D-ribulose 5-phosphate  (cytosol)
   Genes: 869729.3.2224_9_6.peg
   MetaNetX MNXR4422

5. indole-3-glycerol-phosphate synthase (IGPS), EC 4.1.1.48
   1-(2-Carboxyphenylamino)-1-deoxy-D-ribulose 5-phosphate + H+ -> C-(3-Indolyl)-glycerol 3-phosphate + CO2 + H2O  (cytosol)
   Genes: 869729.3.2224_9_6.peg
   MetaNetX MNXR3091

6. tryptophan synthase (indoleglycerol phosphate) (TRPS1), EC 4.2.1.20
   C-(3-Indolyl)-glycerol 3-phosphate + L-serine -> Glyceraldehyde 3-phosphate + H2O + L-tryptophan  (cytosol)
   Genes: 869729.3.2225_11.peg or 869729.3.2226_10.peg
   MetaNetX MNXR7565

7. (1S,2R)-1-C-(indol-3-yl)glycerol 3-phosphate (TRPS3r), EC 4.2.1.20
   C-(3-Indolyl)-glycerol 3-phosphate <-> Glyceraldehyde 3-phosphate + Indole  (cytosol)
   Genes: UM146_RS10825 and UM146_RS10830
   MetaNetX MNXR9546

8. tryptophan synthase (indole) (TRPS2), EC 4.2.1.122, 4.2.1.20
   Indole + L-serine -> H2O + L-tryptophan  (cytosol)
   Genes: UM146_RS10825 and UM146_RS10830

9. Tryptophan 2-monooxygenase (L_TRPCOO), EC 1.13.12.3
   O2 + L-tryptophan -> CO2 + H2O + Indole-3-acetamide  (cytosol)
   MetaNetX MNXR7538

10. Tryptophanase (L-tryptophan) irreversible (TRPAS2i)
   H2O + L-tryptophan -> Indole + Ammonium + Pyruvate  (cytosol)

11. anthranilate synthase 2 (ANS2), EC 4.1.3.27
   chorismate + Ammonium -> anthranilate + H2O + H+ + Pyruvate  (cytosol)
   Genes: UM146_RS10810 and UM146_RS10815
   MetaNetX MNXR81688

Genes: UM146_RS20205, UM146_RS05280, UM146_RS02290, UM146_RS05860, 869729.3.2223_2_5.peg, 869729.3.2222_1.peg, UM146_RS10810, UM146_RS10815, 869729.3.2224_9_6.peg, 869729.3.2225_11.peg, 869729.3.2226_10.peg, UM146_RS10825, UM146_RS10830